One subsystem of bin21.fa_assembly.RAST.mdl (vicru93/Community-scale-metabolic-modelling-in-AD), a genome-scale metabolic model of an organism or community that the file does not name: 11 reactions and 17 genes.
The model file names no subsystems; reactions are grouped by the subsystem or pathway that their identifiers have in BiGG, VMH, KEGG or MetaCyc, so a group may be only a fragment of its pathway.

1. 5-Amino-2-oxopentanoate:2-oxoglutarate aminotransferase, EC 2.6.1.9
   2-Oxoglutarate + L-histidinol-phosphate ⇌ L-Glutamate + imidazole acetol-phosphate  (cytosol)
   Genes: bin21.fa_assembly.RAST.CDS.782_mRNA and bin21.fa_assembly.RAST.CDS.782

2. 1-(5-phospho-D-ribosyl)-ATP:diphosphate phospho-alpha-D-ribosyl-transferase, EC 2.4.2.17
   ATP + PRPP → PPi + H+ + Phosphoribosyl-ATP  (cytosol)
   Genes: bin21.fa_assembly.RAST.CDS.1289

3. Phosphoribosyl-ATP pyrophosphohydrolase, EC 3.6.1.31
   H2O + Phosphoribosyl-ATP → PPi + 2 H+ + Phosphoribosyl-AMP  (cytosol)
   Genes: bin21.fa_assembly.RAST.CDS.1288_mRNA and bin21.fa_assembly.RAST.CDS.1288

4. 1-(5-phospho-D-ribosyl)-AMP 1,6-hydrolase, EC 3.5.4.19
   H2O + Phosphoribosyl-AMP ⇌ phosphoribosylformiminoaicar-phosphate  (cytosol)
   Genes: bin21.fa_assembly.RAST.CDS.1906 and bin21.fa_assembly.RAST.CDS.1906_mRNA

5. N-(5'-Phospho-D-ribosylformimino)-5-amino-1- (5''-phospho-D-ribosyl)-4-imidazolecarboxamide ketol-isomerase, EC 5.3.1.16
   H+ + phosphoribosylformiminoaicar-phosphate → phosphoribulosylformimino-AICAR-phosphate  (cytosol)

6. Imidazole-glycerol-3-phosphate synthase, EC 2.4.2.-, 4.1.3.-, 4.3.2.10
   L-Glutamine + phosphoribulosylformimino-AICAR-phosphate → L-Glutamate + 2 H+ + D-erythro-imidazol-glycerol-phosphate + AICAR  (cytosol)
   Genes: bin21.fa_assembly.RAST.CDS.1909 and bin21.fa_assembly.RAST.CDS.59 and bin21.fa_assembly.RAST.CDS.269 and bin21.fa_assembly.RAST.CDS.59_mRNA and bin21.fa_assembly.RAST.CDS.1909_mRNA and bin21.fa_assembly.RAST.CDS.269_mRNA

7. D-erythro-1-(Imidazol-4-yl)glycerol 3-phosphate hydro-lyase, EC 4.2.1.19
   D-erythro-imidazol-glycerol-phosphate → H2O + imidazole acetol-phosphate  (cytosol)

8. Imidazole acetaldehyde:NAD+ oxidoreductase, EC 1.2.1.3
   H2O + NAD + Imidazole acetaldehyde → NADH + 2 H+ + 4-Imidazoleacetate  (cytosol)
   Genes: bin21.fa_assembly.RAST.CDS.2040_mRNA and bin21.fa_assembly.RAST.CDS.2040

9. L-Histidinol-phosphate phosphohydrolase, EC 3.1.3.15
   H2O + L-histidinol-phosphate → Phosphate + L-Histidinol  (cytosol)

10. L-Histidinol:NAD+ oxidoreductase, EC 1.1.1.23
   NAD + L-Histidinol ⇌ NADH + H+ + L-Histidinal  (cytosol)
   Genes: bin21.fa_assembly.RAST.CDS.1296_mRNA and bin21.fa_assembly.RAST.CDS.1296

11. L-Histidinal:NAD+ oxidoreductase, EC 1.1.1.23
   H2O + NAD + L-Histidinal → NADH + 2 H+ + L-Histidine  (cytosol)
   Genes: bin21.fa_assembly.RAST.CDS.1296_mRNA and bin21.fa_assembly.RAST.CDS.1296

Genes: bin21.fa_assembly.RAST.CDS.782_mRNA, bin21.fa_assembly.RAST.CDS.782, bin21.fa_assembly.RAST.CDS.1289, bin21.fa_assembly.RAST.CDS.1296_mRNA, bin21.fa_assembly.RAST.CDS.1296, bin21.fa_assembly.RAST.CDS.1906, bin21.fa_assembly.RAST.CDS.1906_mRNA, bin21.fa_assembly.RAST.CDS.1909, bin21.fa_assembly.RAST.CDS.59, bin21.fa_assembly.RAST.CDS.269, bin21.fa_assembly.RAST.CDS.59_mRNA, bin21.fa_assembly.RAST.CDS.1909_mRNA, bin21.fa_assembly.RAST.CDS.269_mRNA, bin21.fa_assembly.RAST.CDS.2040_mRNA, bin21.fa_assembly.RAST.CDS.2040, bin21.fa_assembly.RAST.CDS.1288_mRNA, bin21.fa_assembly.RAST.CDS.1288

Subsystem: Histidine metabolism